Porphyrin and chlorophyll metabolism in an organism or community that the file does not name
Subsystem of bin34_IDBA_re-assembly_contigs.fa_assembly.RAST.mdl (vicru93/Community-scale-metabolic-modelling-in-AD), a genome-scale metabolic model of an organism or community that the file does not name. It holds 20 reactions and 22 genes.
The model file names no subsystems; reactions are grouped by the subsystem or pathway that their identifiers have in BiGG, VMH, KEGG or MetaCyc, so a group may be only a fragment of its pathway.

1. Uroporphyrinogen I carboxy-lyase (rxn03384_c0), EC 4.1.1.37
   4 H+ + UroporphyrinogenI => 4 CO2 + CoproporphyrinogenI  (cytosol)
   Genes: bin34_IDBA_re-assembly_contigs.fa_assembly.RAST.CDS.1771_mRNA and bin34_IDBA_re-assembly_contigs.fa_assembly.RAST.CDS.1477 and bin34_IDBA_re-assembly_contigs.fa_assembly.RAST.CDS.1771 and bin34_IDBA_re-assembly_contigs.fa_assembly.RAST.CDS.1477_mRNA
   Rhea 31242; KEGG R04972; MetaNetX MNXR105141

2. 5-aminolevulinate hydro-lyase (adding 5-aminolevulinate and cyclizing; porphobilinogen-forming) (rxn00029_c0), EC 4.2.1.24
   2 5-Aminolevulinate => 2 H2O + H+ + Porphobilinogen  (cytosol)
   Genes: bin34_IDBA_re-assembly_contigs.fa_assembly.RAST.CDS.859_mRNA and bin34_IDBA_re-assembly_contigs.fa_assembly.RAST.CDS.859
   Rhea 24067; KEGG R00036; MetaNetX MNXR103095

3. porphobilinogen:(4-[2-carboxyethyl]-3-[carboxymethyl]pyrrol-2-yl)methyltransferase (hydrolysing) (rxn00060_c0), EC 2.5.1.61, 4.3.1.8
   H2O + 4 Porphobilinogen => 4 NH3 + Hydroxymethylbilane  (cytosol)
   Genes: bin34_IDBA_re-assembly_contigs.fa_assembly.RAST.CDS.541 and bin34_IDBA_re-assembly_contigs.fa_assembly.RAST.CDS.541_mRNA
   Rhea 13186, 13188; KEGG R00084; MetaNetX MNXR100658

4. Hydroxymethylbilane hydro-lyase(cyclizing) (rxn02264_c0), EC 4.2.1.75
   Hydroxymethylbilane <=> H2O + UroporphyrinogenIII  (cytosol)
   Genes: bin34_IDBA_re-assembly_contigs.fa_assembly.RAST.CDS.858
   Rhea 18968; KEGG R03165; MetaNetX MNXR105139

5. Uroporphyrinogen-III carboxy-lyase (rxn02288_c0), EC 4.1.1.37
   4 H+ + UroporphyrinogenIII => 4 CO2 + CoproporphyrinogenIII  (cytosol)
   Genes: bin34_IDBA_re-assembly_contigs.fa_assembly.RAST.CDS.1771_mRNA and bin34_IDBA_re-assembly_contigs.fa_assembly.RAST.CDS.1477 and bin34_IDBA_re-assembly_contigs.fa_assembly.RAST.CDS.1771 and bin34_IDBA_re-assembly_contigs.fa_assembly.RAST.CDS.1477_mRNA
   Rhea 19868, 19866; KEGG R03197; MetaNetX MNXR105140

6. coproporphyrinogen-III:S-adenosyl-L-methionine oxidoreductase(decarboxylating) (rxn04704_c0), EC 1.3.99.22, 1.3.98.3
   2 S-Adenosyl-L-methionine + CoproporphyrinogenIII => 2 CO2 + 2 L-Methionine + ProtoporphyrinogenIX + 2 5'-Deoxyadenosine  (cytosol)
   Rhea 15428, 15426; KEGG R06895; MetaNetX MNXR96881

7. Protoporphyrinogen-IX:oxygen oxidoreductase (rxn02304_c0), EC 1.3.3.4
   3 O2 + 2 ProtoporphyrinogenIX => 6 H2O + 2 Protoporphyrin  (cytosol)
   Genes: bin34_IDBA_re-assembly_contigs.fa_assembly.RAST.CDS.1478_mRNA and bin34_IDBA_re-assembly_contigs.fa_assembly.RAST.CDS.1478 and bin34_IDBA_re-assembly_contigs.fa_assembly.RAST.CDS.2023_mRNA and bin34_IDBA_re-assembly_contigs.fa_assembly.RAST.CDS.2023
   Rhea 25579; KEGG R03222; MetaNetX MNXR103132, MNXR103128

8. protoporphyrinogen oxidase (rxn20627_c0), EC 1.3.3.4
   3 O2 + ProtoporphyrinogenIX <=> 3 H2O2 + Protoporphyrin  (cytosol)
   Genes: bin34_IDBA_re-assembly_contigs.fa_assembly.RAST.CDS.1478_mRNA and bin34_IDBA_re-assembly_contigs.fa_assembly.RAST.CDS.1478 and bin34_IDBA_re-assembly_contigs.fa_assembly.RAST.CDS.2023_mRNA and bin34_IDBA_re-assembly_contigs.fa_assembly.RAST.CDS.2023
   KEGG R03222

9. protoheme ferro-lyase (protoporphyrin-forming) (rxn00224_c0), EC 4.99.1.1
   Protoporphyrin + Fe2+ => Heme + 2 H+  (cytosol)
   Rhea 22587, 22586; KEGG R00310; MetaNetX MNXR99471, MNXR138966

10. protoheme IX farnesyltransferase (rxn05120_c0), EC 2.5.1.-
   H2O + Heme + Farnesyldiphosphate => PPi + H+ + hemeO  (cytosol)
   Genes: bin34_IDBA_re-assembly_contigs.fa_assembly.RAST.CDS.1140
   Rhea 28071, 28073; KEGG R07411; MetaNetX MNXR142130, MNXR139535

11. rxn05121 (rxn05121_c0)
   hemeO <=> hemeA  (cytosol)
   Genes: bin34_IDBA_re-assembly_contigs.fa_assembly.RAST.CDS.1143_mRNA and bin34_IDBA_re-assembly_contigs.fa_assembly.RAST.CDS.1143
   KEGG R07412; MetaNetX MNXR100591

12. (S)-4-Amino-5-oxopentanoate 4,5-aminomutase (rxn01629_c0), EC 5.4.3.8
   5-Aminolevulinate <=> L-Glutamate1-semialdehyde  (cytosol)
   Genes: bin34_IDBA_re-assembly_contigs.fa_assembly.RAST.CDS.2025_mRNA and bin34_IDBA_re-assembly_contigs.fa_assembly.RAST.CDS.2025
   Rhea 14268, 14266; KEGG R02272; MetaNetX MNXR99850

13. Nicotinate-nucleotide:dimethylbenzimidazole phospho-D-ribosyltransferase (rxn02897_c0), EC 2.4.2.21
   Nicotinate ribonucleotide + Dimethylbenzimidazole <=> H+ + Niacin + alpha-Ribazole 5'-phosphate  (cytosol)
   Genes: bin34_IDBA_re-assembly_contigs.fa_assembly.RAST.CDS.654_mRNA and bin34_IDBA_re-assembly_contigs.fa_assembly.RAST.CDS.654
   Rhea 11199, 11197; KEGG R04148; MetaNetX MNXR101979, MNXR139254

14. alpha-ribazole 5-phosphate phosphatase (rxn03150_c0), EC 3.1.3.73
   H2O + alpha-Ribazole 5'-phosphate => alpha-Ribazole + Phosphate  (cytosol)
   Rhea 30370, 24459; KEGG R04594; MetaNetX MNXR104116

15. Adenosylcobalamin 5'-phosphate synthase (rxn03538_c0), EC 2.7.8.26
   alpha-Ribazole + Adenosylcobinamide-GDP => H+ + GMP + Calomide  (cytosol)
   Rhea 16052; KEGG R05223; MetaNetX MNXR125857

16. S-Adenosyl-L-methionine:uroporphyrin-III C-methyltransferase (rxn02056_c0), EC 4.99.1.4
   2 H+ + Siroheme <=> Sirohydrochlorin + Fe2+  (cytosol)
   Genes: bin34_IDBA_re-assembly_contigs.fa_assembly.RAST.CDS.368_mRNA and bin34_IDBA_re-assembly_contigs.fa_assembly.RAST.CDS.368
   Rhea 24363, 24361; KEGG R02864; MetaNetX MNXR104375

17. S-Adenosyl-L-methionine:uroporphyrin-III C-methyltransferase (rxn02774_c0), EC 1.3.1.76
   NAD + Precorrin 2 => NADH + 2 H+ + Sirohydrochlorin  (cytosol)
   Rhea 15616; KEGG R03947; MetaNetX MNXR104373

18. ATP:cobinamide Cobeta-adenosyltransferase (rxn05029_c0), EC 2.5.1.17
   ATP + H+ + Cobinamide => Triphosphate + Adenosyl cobinamide  (cytosol)
   Rhea 14728; KEGG R07268; MetaNetX MNXR134792, MNXR110951

19. Adenosyl cobinamide kinase (rxn03536_c0), EC 2.7.1.156
   Adenosyl cobinamide + ATP => Adenosyl cobinamide phosphate + ADP + H+  (cytosol)
   Rhea 15772, 15770; KEGG R05221; MetaNetX MNXR95465

20. Adenosyl cobinamide phosphate guanyltransferase (rxn03537_c0), EC 2.7.7.62
   GTP + Adenosyl cobinamide phosphate => Adenosylcobinamide-GDP + PPi + H+  (cytosol)
   Rhea 22715; KEGG R05222; MetaNetX MNXR95216

Genes: bin34_IDBA_re-assembly_contigs.fa_assembly.RAST.CDS.1771_mRNA, bin34_IDBA_re-assembly_contigs.fa_assembly.RAST.CDS.1477, bin34_IDBA_re-assembly_contigs.fa_assembly.RAST.CDS.1771, bin34_IDBA_re-assembly_contigs.fa_assembly.RAST.CDS.1477_mRNA, bin34_IDBA_re-assembly_contigs.fa_assembly.RAST.CDS.541, bin34_IDBA_re-assembly_contigs.fa_assembly.RAST.CDS.541_mRNA, bin34_IDBA_re-assembly_contigs.fa_assembly.RAST.CDS.858, bin34_IDBA_re-assembly_contigs.fa_assembly.RAST.CDS.859_mRNA, bin34_IDBA_re-assembly_contigs.fa_assembly.RAST.CDS.859, bin34_IDBA_re-assembly_contigs.fa_assembly.RAST.CDS.2025_mRNA, bin34_IDBA_re-assembly_contigs.fa_assembly.RAST.CDS.2025, bin34_IDBA_re-assembly_contigs.fa_assembly.RAST.CDS.1478_mRNA, bin34_IDBA_re-assembly_contigs.fa_assembly.RAST.CDS.1478, bin34_IDBA_re-assembly_contigs.fa_assembly.RAST.CDS.2023_mRNA, bin34_IDBA_re-assembly_contigs.fa_assembly.RAST.CDS.2023, bin34_IDBA_re-assembly_contigs.fa_assembly.RAST.CDS.654_mRNA, bin34_IDBA_re-assembly_contigs.fa_assembly.RAST.CDS.654, bin34_IDBA_re-assembly_contigs.fa_assembly.RAST.CDS.368_mRNA, bin34_IDBA_re-assembly_contigs.fa_assembly.RAST.CDS.368, bin34_IDBA_re-assembly_contigs.fa_assembly.RAST.CDS.1143_mRNA, bin34_IDBA_re-assembly_contigs.fa_assembly.RAST.CDS.1143, bin34_IDBA_re-assembly_contigs.fa_assembly.RAST.CDS.1140